Vitamin A Metabolism in Homo sapiens
Subsystem of mcadre_results (LewisLabUCSD/iCHO3K), a genome-scale metabolic model of Homo sapiens. It holds 14 reactions and 15 genes.

- beta-Carotene + O2 => 2 Retinal in the cytosol. beta-Carotene dioxygenase (EC 1.13.11.63, 1.14.99.36), encoded by BCO1.
- NAD+ + Retinol <=> H+ + NADH + Retinal in the cytosol. retinol dehydrogenase (all-trans) (EC 1.1.1.1, 1.1.1.105), encoded by (RDH5) or (RDH16).
- NADP+ + Retinol <=> H+ + NADPH + Retinal in the cytosol. retinol dehydrogenase (all-trans,NADPH) (EC 1.1.1.-, 1.1.1.300), encoded by (RDH10) or (RDH13) or (RDH12) or (RDH11) or (SDR16C5) or (RDH14) or (RDH8).
- Retinoate <=> 13-cis-retinoate in the cytosol. 13-cis-retinoic acid isomerase, encoded by (GSTM1) or (GSTM1).
- H2O + NADP+ + cis-13-retinal <=> 13-cis-retinoate + 2 H+ + NADPH in the cytosol. retinal dehydrogenase (NADPH), no gene assigned.
- NAD+ + 9-cis-retinol <=> H+ + NADH + cis-9-retinal in the cytosol. retinol dehydrogenase (9-cis,NADH) (EC 1.1.1.315), encoded by RDH5.
- NADP+ + 9-cis-retinol <=> H+ + NADPH + cis-9-retinal in the cytosol. retinol dehydrogenase (9-cis,NADPH) (EC 1.1.1.-), encoded by (SDR16C5) or (RDH13) or (RDH12) or (RDH11) or (RDH14) or (RDH8).
- NAD+ + cis-11-retinol <=> H+ + NADH + cis-11-retinal in the cytosol. retinol dehydrogenase (11-cis,NADH) (EC 1.1.1.315), encoded by RDH5.
- NADP+ + cis-11-retinol <=> H+ + NADPH + cis-11-retinal in the cytosol. retinol dehydrogenase (11-cis,NADPH) (EC 1.1.1.-), encoded by (RDH13) or (RDH12) or (RDH11) or (RDH14) or (SDR16C5).
- Retinoate + UDP-D-glucuronate => retinoyl glucuronide + UDP in the endoplasmic reticulum. UDP-glucuronosyltransferase 1-10 precursor, microsomal (EC 2.4.1.17), encoded by (UGT1A10) or (UGT1A8).
- Phosphatidylcholine (homo sapiens) + Retinol => lysophosphatidylcholine (homo sapiens) + fatty acid retinol in the cytosol. Lecithin retinol acyltransferase, encoded by LRAT.
- H2O + fatty acid retinol => R total 2 position + H+ + Retinol in the cytosol. retinyl ester hydrolase, encoded by PNPLA4.
- Retinol <=> cis-13-retinol in the cytosol. retinol isomerase (13-cis), no gene assigned.
- NAD+ + cis-13-retinol <=> H+ + NADH + cis-13-retinal in the cytosol. retinol dehydrogenase (13-cis,NADH), encoded by RDH5.

Genes: BCO1, LRAT, GSTM1, RDH5, RDH16, RDH10, RDH13, RDH12, RDH11, SDR16C5, RDH14, RDH8, PNPLA4, UGT1A10, UGT1A8